tRNA charging in an organism or community that the file does not name
Subsystem of output_orthofinder_from_CFT073 (PaulineGHG/aucomana), a genome-scale metabolic model of an organism or community that the file does not name. It holds 20 reactions and 21 genes.

1. Arginyl-tRNA synthetase (ARGININE--TRNA-LIGASE-RXN)
   a tRNAArg + L-arginine + ATP -> an L-arginyl-[tRNAArg] + diphosphate + AMP  (cytosol)
   Genes: SF1917

2. Asparaginyl-tRNA synthetase (ASPARAGINE--TRNA-LIGASE-RXN)
   tRNAAsn + ATP + L-asparagine -> an L-asparaginyl-[tRNAAsn] + diphosphate + AMP  (cytosol)
   Genes: SF0927

3. Aspartyl-tRNA synthetase (ASPARTATE--TRNA-LIGASE-RXN)
   ATP + tRNAasp + L-aspartate -> an L-aspartyl-[tRNAasp] + diphosphate + AMP  (cytosol)
   Genes: SF1876

4. Cysteinyl-tRNA synthetase (CYSTEINE--TRNA-LIGASE-RXN)
   a tRNACys + ATP + L-cysteine -> an L-cysteinyl-[tRNACys] + diphosphate + AMP  (cytosol)
   Genes: SF0457

5. Glutamyl-tRNA synthetase (GLURS-RXN)
   ATP + a tRNAglu + L-glutamate -> an L-glutamyl-[tRNAGlu] + diphosphate + AMP  (cytosol)
   Genes: SF2462

6. Glutaminyl-tRNA synthetase (GLUTAMINE--TRNA-LIGASE-RXN)
   a tRNAGln + ATP + L-glutamine -> an L-glutaminyl-[tRNAGln] + diphosphate + AMP  (cytosol)
   Genes: SF0613

7. Glycyl-tRNA synthetase (GLYCINE--TRNA-LIGASE-RXN)
   a tRNAGly + glycine + ATP -> a glycyl-[tRNAGly] + diphosphate + AMP  (cytosol)
   Genes: (SF3602) or (SF3603)

8. Histidyl-tRNA synthetase (HISTIDINE--TRNA-LIGASE-RXN)
   a tRNAHis + ATP + L-histidine -> an L-histidyl-[tRNAHis] + diphosphate + AMP  (cytosol)
   Genes: SF2560

9. Isoleucyl-tRNA synthetase (ISOLEUCINE--TRNA-LIGASE-RXN)
   a tRNAIle + L-isoleucine + ATP -> an L-isoleucyl-[tRNAIle] + diphosphate + AMP  (cytosol)
   Genes: SF0022

10. Leucyl-tRNA synthetase (LEUCINE--TRNA-LIGASE-RXN)
   a tRNALeu + ATP + L-leucine -> an L-leucyl-[tRNALeu] + diphosphate + AMP  (cytosol)
   Genes: SF0639

11. Lysyl-tRNA synthetase (LYSINE--TRNA-LIGASE-RXN)
   L-lysine + ATP + a tRNALys -> an L-lysyl-[tRNALys] + diphosphate + AMP  (cytosol)
   Genes: (SF4313) or (SF2876)

12. Methionyl-tRNA synthetase (METHIONINE--TRNA-LIGASE-RXN)
   elongator tRNAMet + ATP + L-methionine -> an L-methionyl-[elongator tRNAMet] + diphosphate + AMP  (cytosol)
   Genes: SF2179

13. Phenylalanyl-tRNA synthetase alpha chain (PHENYLALANINE--TRNA-LIGASE-RXN)
   ATP + a tRNAPhe + L-phenylalanine -> an L-phenylalanyl-[tRNAPhe] + diphosphate + AMP  (cytosol)
   Genes: SF1517

14. Prolyl-tRNA synthetase (PROLINE--TRNA-LIGASE-RXN)
   a tRNAPro + L-proline + ATP -> an L-prolyl-[tRNAPro] + diphosphate + AMP  (cytosol)
   Genes: SF0185

15. Methionyl-tRNA synthetase (RXN-16165)
   initiator tRNAMet + L-methionine + ATP -> an L-methionyl-[initiator tRNAMet] + diphosphate + AMP  (cytosol)
   Genes: SF2179

16. Seryl-tRNA synthetase (SERINE--TRNA-LIGASE-RXN)
   a tRNAser + L-serine + ATP -> an L-seryl-[tRNAser] + diphosphate + AMP  (cytosol)
   Genes: SF0852

17. Threonyl-tRNA synthetase (THREONINE--TRNA-LIGASE-RXN)
   a tRNAThr + L-threonine + ATP -> an L-threonyl-[tRNAThr] + diphosphate + AMP  (cytosol)
   Genes: SF1512

18. Tryptophanyl-tRNA synthetase (TRYPTOPHAN--TRNA-LIGASE-RXN)
   a tRNATrp + ATP + L-tryptophan -> AMP + diphosphate + an L-tryptophanyl-[tRNATrp]  (cytosol)
   Genes: SF3402

19. Tyrosyl-tRNA synthetase (TYROSINE--TRNA-LIGASE-RXN)
   a tRNATyr + L-tyrosine + ATP -> an L-tyrosyl-[tRNATyr] + diphosphate + AMP  (cytosol)
   Genes: SF1662

20. Valyl-tRNA synthetase (VALINE--TRNA-LIGASE-RXN)
   a tRNAVal + L-valine + ATP -> an L-valyl-[tRNAVal] + diphosphate + AMP  (cytosol)
   Genes: SF4231